One subsystem of Lactobacillus rhamnosus strain Lr053 (Tjmoutinho/Lactobacillus), a genome-scale metabolic model of Lacticaseibacillus rhamnosus: 12 reactions and 16 genes.
The model file names no subsystems; reactions are grouped by the subsystem or pathway that their identifiers have in BiGG, VMH, KEGG or MetaCyc, so a group may be only a fragment of its pathway.

1. Succinate-semialdehyde:NADP+ oxidoreductase, EC 1.2.1.16, 1.2.1.79
   H2O + NADP + 4-Oxobutanoate -> NADPH + Succinate + 2 H+  (cytosol)
   Genes: 47715__SBML_DOT`SBML_DOT__peg_._1079 or 47715__SBML_DOT`SBML_DOT__peg_._2110

2. N-Acetyl-L-aspartate amidohydrolase, EC 3.5.1.15
   H2O + N-Acetyl-L-aspartate <-> Acetate + L-Aspartate  (cytosol)
   Genes: 47715__SBML_DOT`SBML_DOT__peg_._1279

3. L-Aspartate:2-oxoglutarate aminotransferase, EC 2.6.1.1
   2-Oxoglutarate + L-Aspartate <-> L-Glutamate + Oxaloacetate  (cytosol)
   Genes: 47715__SBML_DOT`SBML_DOT__peg_._2746 or 47715__SBML_DOT`SBML_DOT__peg_._3494

4. L-Glutamate:ammonia ligase (ADP-forming), EC 6.3.1.2
   ATP + NH3 + L-Glutamate -> ADP + Phosphate + L-Glutamine + H+  (cytosol)
   Genes: 47715__SBML_DOT`SBML_DOT__peg_._1734

5. L-Glutamate:NADP+ oxidoreductase (transaminating), EC 1.4.1.13
   NADP + 2 L-Glutamate <-> NADPH + 2-Oxoglutarate + L-Glutamine + H+  (cytosol)
   Genes: (47715__SBML_DOT`SBML_DOT__peg_._1661 or 47715__SBML_DOT`SBML_DOT__peg_._2349) and 47715__SBML_DOT`SBML_DOT__peg_._1662

6. L-Glutamate:NADP+ oxidoreductase (deaminating), EC 1.4.1.3, 1.4.1.4
   H2O + NADP + L-Glutamate <-> NADPH + NH3 + 2-Oxoglutarate + H+  (cytosol)
   Genes: 47715__SBML_DOT`SBML_DOT__peg_._1031

7. L-Citrulline:L-aspartate ligase (AMP-forming), EC 6.3.4.5
   ATP + L-Aspartate + Citrulline <-> PPi + AMP + 2 H+ + L-Argininosuccinate  (cytosol)
   Genes: 47715__SBML_DOT`SBML_DOT__peg_._551

8. 2-(Nomega-L-arginino)succinate arginine-lyase (fumarate-forming), EC 4.3.2.1
   L-Argininosuccinate <-> L-Arginine + Fumarate  (cytosol)
   Genes: 47715__SBML_DOT`SBML_DOT__peg_._550

9. L-Aspartate ammonia-lyase, EC 3.5.1.38, 4.3.1.1
   L-Aspartate <-> NH3 + Fumarate  (cytosol)
   Genes: 47715__SBML_DOT`SBML_DOT__peg_._1369

10. Succinate-semialdehyde:NAD+ oxidoreductase, EC 1.2.1.16, 1.2.1.24
   H2O + NAD + 4-Oxobutanoate -> NADH + Succinate + 2 H+  (cytosol)
   Genes: 47715__SBML_DOT`SBML_DOT__peg_._1079 or 47715__SBML_DOT`SBML_DOT__peg_._2110

11. Carbon-dioxide:ammonia ligase (ADP-forming,carbamate-phosphorylating), EC 6.3.4.16, 6.3.4.16-
   H2O + 2 ATP + CO2 + NH3 <-> 2 ADP + Phosphate + 3 H+ + Carbamoylphosphate  (cytosol)
   Genes: 47715__SBML_DOT`SBML_DOT__peg_._1302 or 47715__SBML_DOT`SBML_DOT__peg_._3202

12. L-Asparagine amidohydrolase, EC 3.5.1.1, 3.5.1.38
   H2O + L-Asparagine -> NH3 + L-Aspartate  (cytosol)
   Genes: 47715__SBML_DOT`SBML_DOT__peg_._1929

Genes: 47715__SBML_DOT`SBML_DOT__peg_._1079, 47715__SBML_DOT`SBML_DOT__peg_._2110, 47715__SBML_DOT`SBML_DOT__peg_._550, 47715__SBML_DOT`SBML_DOT__peg_._1279, 47715__SBML_DOT`SBML_DOT__peg_._1734, 47715__SBML_DOT`SBML_DOT__peg_._1302, 47715__SBML_DOT`SBML_DOT__peg_._3202, 47715__SBML_DOT`SBML_DOT__peg_._1031, 47715__SBML_DOT`SBML_DOT__peg_._2746, 47715__SBML_DOT`SBML_DOT__peg_._3494, 47715__SBML_DOT`SBML_DOT__peg_._551, 47715__SBML_DOT`SBML_DOT__peg_._1661, 47715__SBML_DOT`SBML_DOT__peg_._2349, 47715__SBML_DOT`SBML_DOT__peg_._1662, 47715__SBML_DOT`SBML_DOT__peg_._1929, 47715__SBML_DOT`SBML_DOT__peg_._1369

Subsystem: Alanine, aspartate and glutamate metabolism